One subsystem of 2702.343 (emmamglass/bacterialvaginosis_interactions), a genome-scale metabolic model of Gardnerella vaginalis: 4 reactions and 3 genes.
The model file names no subsystems; reactions are grouped by the subsystem or pathway that their identifiers have in BiGG, VMH, KEGG or MetaCyc, so a group may be only a fragment of its pathway.
Identifiers like gvg:HMPREF0421_20346 are KEGG genes, often of other species, which seem to stand in for this genome's matching genes.

1. ATP:riboflavin 5'-phosphotransferase, EC 2.7.1.26
   Riboflavin + ATP <-> ADP + FMN  (cytosol)
   Genes: gvg:HMPREF0421_20346 or sbr:SY1_23010

2. ATP:FMN adenylyltransferase, EC 2.7.7.2
   ATP + FMN -> FAD + PPi  (cytosol)
   Genes: gvg:HMPREF0421_20346 or sbr:SY1_23010

3. 5-amino-6-(5-phosphoribitylamino)uracil phosphatase, EC 3.1.3.-, 3.1.3.104
   5-Amino-6--5-phosphoribitylaminouracil + H2O -> 4--1-D-Ribitylamino-5-aminouracil + Phosphate  (cytosol)
   Genes: clt:CM240_0372

4. FAD nucleotidohydrolase, EC 3.6.1.18, 3.6.1.9
   FAD + H2O -> FMN + AMP + 2 H+  (cytosol)

Subsystem: Riboflavin metabolism